Organism: Bacteroides fragilis YCH46
Category: Metabolite Pathway / Metabolic
Propagated by homology from SMP0002035

## Summary
Oxaloglycolate (2-Hydroxy-3-oxosuccinate) interacts with a tartrate dehydrogenase resulting in a L-tartrate. L-tartrate then interacts with tartrate dehydrogenase resulting in a Oxaloacetate. Oxaloacetate and acetyl-coa interact to result in a citrate which is processed by a aconitate hydratase resulting in a cis-Aconitate and further more into a isocitrate which will eventually be procressed into a glyoxylic acid. Glyoxylic acid can either be metabolized into L-malic acid by a reaction with acetyl-CoA and Water through a malate synthase G which also releases hydrogen ion and Coenzyme A. L-malic acid is then incorporated into the TCA cycle. Glyoxylic acid can also be metabolized by glyoxylate carboligase, releasing a carbon dioxide and tartronate semialdehyde. The latter compound is then reduced by an NADH driven tartronate semialdehyde reductase 2 resulting in glyceric acid. Glyceric acid is phosphorylated by a glycerate kinase 2 resulting in a 3-phosphoglyceric acid. This compound is then integrated into various other pathways: cysteine biosynthesis, serine biosynthesis and glycolysis and pyruvate dehydrogenase.

Pathway: Glycolate and Glyoxylate Degradation II (SMP0532087)